One subsystem of YL2 (AGStecher/OMM12-Resource), a genome-scale metabolic model of Bifidobacterium animalis: 59 reactions and 4 genes.

- H2O + NADP + 2,5-Dioxopentanoate <-> 2 H+ + 2-Oxoglutarate + NADPH in the cytosol. 2,5-dioxopentanoate:NADP+ 5-oxidoreductase (EC 1.2.1.3, 1.1.1.70), encoded by QQQ90558_1.
- NAD + Ethanol <-> H+ + NADH + Acetaldehyde in the cytosol. Ethanol:NAD+ oxidoreductase (EC 1.1.1.1), encoded by QQQ90558_1.
- H2O + NAD + Acetaldehyde -> 2 H+ + NADH + Acetate in the cytosol. Acetaldehyde:NAD+ oxidoreductase (EC 1.2.1.3, 1.1.1.70), encoded by QQQ90558_1.
- 2 H+ + NADH + beta-Alanine <-> H2O + NAD + 3-Aminopropanal in the cytosol. 3-aminopropanal:NAD+ oxidoreductase (EC 1.2.1.3, 1.1.1.70), encoded by QQQ90558_1.
- NAD + Glycerol <-> H+ + NADH + D-Glyceraldehyde in the cytosol. Glycerol:NAD+ oxidoreductase (EC 1.1.1.1), encoded by QQQ89607_1 or QQQ90282_1 or QQQ90558_1.
- H2O + NAD + D-Glyceraldehyde -> 2 H+ + NADH + Glycerate in the cytosol. D-Glyceraldehyde:NAD+ oxidoreductase (EC 1.2.1.3, 1.1.1.70), encoded by QQQ90558_1.
- H2O + NADP + 4-Aminobutanal -> 2 H+ + NADPH + GABA in the cytosol. 4-Aminobutyraldehyde:NAD+ oxidoreductase (EC 1.2.1.3, 1.1.1.70), encoded by QQQ90558_1.
- NAD + Retinol <-> H+ + NADH + Retinal in the cytosol. Retinol:NAD+ oxidoreductase (EC 1.1.1.1), encoded by QQQ90558_1.
- H2O + O2 + Tryptamine -> NH3 + H2O2 + Indoleacetaldehyde in the cytosol. Tryptamine:oxygen oxidoreductase(deaminating)(flavin-containing) (EC 1.4.3.4, 1.4.3.9), encoded by QQQ90885_1.
- H2O + NAD + Indoleacetaldehyde <-> 2 H+ + NADH + Indoleacetate in the cytosol. Indole-3-acetaldehyde:NAD+ oxidoreductase (EC 1.2.1.3, 1.1.1.70), encoded by QQQ90558_1.
- H+ + NADH + Propanal <-> NAD + Optal in the cytosol. Propane-1,3-diol:NAD+ 1-oxidoreductase (EC 1.1.1.1), encoded by QQQ90558_1.
- H2O + O2 + Tyramine -> NH3 + H2O2 + 4-Hydroxyphenylacetaldehyde in the cytosol. Tyramine:oxygen oxidoreductase(deaminating)(flavin-containing) (EC 1.4.3.4, 1.4.3.9), encoded by QQQ90885_1.
- NAD + Tyrosol <-> H+ + NADH + 4-Hydroxyphenylacetaldehyde in the cytosol. 4-Hydroxyphenylethanol:NAD+ oxidoreductase (EC 1.1.1.1), encoded by QQQ90558_1.
- H2O + O2 + Aminoacetone -> NH3 + H2O2 + 2-Oxopropanal in the cytosol. Aminoacetone:oxygen oxidoreductase(deaminating)(flavin-containing) (EC 1.4.3.4, 1.4.3.9), encoded by QQQ90885_1.
- H2O + NAD + 2-Oxopropanal -> Pyruvate + 2 H+ + NADH in the cytosol. ALDEHYDE DEHYDROGENASE (EC 1.2.1.3, 1.1.1.70), encoded by QQQ90558_1.
- H2O + O2 + Arterenol -> NH3 + H2O2 + 3,4-Dihydroxymandelaldehyde in the cytosol. 4-[(1R)-2-Amino-1-hydroxyethyl]-1,2-benzenediol:oxygen oxidoreductase(deaminating)(flavin-containing) (EC 1.4.3.4, 1.4.3.9), encoded by QQQ90885_1.
- NAD + 3,4-Dihydroxyphenylethyleneglycol <-> H+ + NADH + 3,4-Dihydroxymandelaldehyde in the cytosol. 3,4-Dihydroxyphenylethyleneglycol:NAD+ oxidoreductase (EC 1.1.1.1), encoded by QQQ90558_1.
- H2O + NAD + 3,4-Dihydroxymandelaldehyde <-> 2 H+ + NADH + Dihydroxymandelic acid in the cytosol. 3,4-Dihydroxymandelaldehyde:NAD+ oxidoreductase (EC 1.2.1.3, 1.1.1.70), encoded by QQQ90558_1.
- H2O + NAD + 4-Aminobutanal -> 2 H+ + NADH + GABA in the cytosol. 4-aminobutanal:NAD+ 1-oxidoreductase (EC 1.2.1.3, 1.1.1.70), encoded by QQQ90558_1.
- NAD + 2-phenylethanol <-> H+ + NADH + alpha-Tolualdehyde in the cytosol. Phenylethylalcohol:NAD+ oxidoreductase (EC 1.1.1.1), encoded by QQQ90558_1.
- H2O + O2 + Phenethylamine -> NH3 + H2O2 + alpha-Tolualdehyde in the cytosol. Phenethylamine:oxygen oxidoreductase (deaminating) (EC 1.4.3.4, 1.4.3.9), encoded by QQQ90885_1.
- H2O + O2 + Serotonin -> NH3 + H2O2 + 5-Hydroxyindoleacetaldehyde in the cytosol. 5-Hydroxytryptamine:oxygen oxidoreductase(deaminating)(flavin-containing) (EC 1.4.3.4, 1.4.3.9), encoded by QQQ90885_1.
- H2O + NAD + 5-Hydroxyindoleacetaldehyde <-> 2 H+ + NADH + 5-Hydroxyindoleacetate in the cytosol. 5-Hydroxyindoleacetaldehyde:NAD+ oxidoreductase (EC 1.2.1.3, 1.1.1.70), encoded by QQQ90558_1.
- H2O + O2 + L-Adrenaline -> H2O2 + Methanamine + 3,4-Dihydroxymandelaldehyde in the cytosol. 4-[(1R)-1-Hydroxy-2-(methylamino)ethyl]-1,2-benzenediol:oxygen oxidoreductase(deaminating)(flavin-containing) (EC 1.4.3.4, 1.4.3.9), encoded by QQQ90885_1.
- H2O + NAD + 2-Propyn-1-al <-> 2 H+ + NADH + Propynoate in the cytosol. 2-Propyn-1-al:NAD+ oxidoreductase (EC 1.2.1.3, 1.1.1.70), encoded by QQQ90558_1.
- 2 H2O + NAD + Glucurone -> 3 H+ + NADH + D-Glucarate in the cytosol. D-Glucuronolactone:NAD+ oxidoreductase (EC 1.2.1.3, 1.1.1.70), encoded by QQQ90558_1.
- H2O + NAD + 4-Trimethylammoniobutanal <-> 2 H+ + NADH + gamma-butyrobetaine in the cytosol. 4-Trimethylammoniobutanal:NAD+ 1-oxidoreductase (EC 1.2.1.3, 1.1.1.70), encoded by QQQ90558_1.
- H2O + NAD + 3-Oxo-2-methylpropanoate <-> 2 H+ + NADH + Methylmalonate in the cytosol. (S)-Methylmalonate semialdehyde:NAD+ oxidoreductase (EC 1.2.1.3, 1.1.1.70), encoded by QQQ90558_1.
- H2O + O2 + N-Acetylputrescine -> NH3 + H2O2 + N4-Acetylaminobutanal in the cytosol. N-Acetylputrescine:oxygen oxidoreductase(deaminating)(flavin-containing) (EC 1.4.3.4, 1.4.3.9), encoded by QQQ90885_1.
- H2O + NAD + N4-Acetylaminobutanal <-> 2 H+ + NADH + 4-Acetamidobutanoate in the cytosol. N4-Acetylaminobutanal:NAD+ oxidoreductase (EC 1.2.1.3, 1.1.1.70), encoded by QQQ90558_1.
- H2O + NAD + Imidazole acetaldehyde <-> 2 H+ + NADH + 4-Imidazoleacetate in the cytosol. Imidazole acetaldehyde:NAD+ oxidoreductase (EC 1.2.1.3, 1.1.1.70), encoded by QQQ90558_1.
- H2O + O2 + Dopamine -> NH3 + H2O2 + Protocatechuatealdehyde in the cytosol. 4-(2-Aminoethyl)-1,2-benzenediol:oxygen oxidoreductase(deaminating)(flavin-containing) (EC 1.4.3.4, 1.4.3.9), encoded by QQQ90885_1.
- H2O + NAD + Protocatechuatealdehyde <-> 2 H+ + NADH + Homoprotocatechuate in the cytosol. 3,4-Dihydroxyphenylacetaldehyde:NAD+ oxidoreductase (EC 1.2.1.3, 1.1.1.70), encoded by QQQ90558_1.
- H2O + O2 + 3-Methylhistamine -> NH3 + H2O2 + Methylimidazoleacetaldehyde in the cytosol. N-Methylhistamine:oxygen oxidoreductase (deaminating) (copper-containing) (EC 1.4.3.4, 1.4.3.9), encoded by QQQ90885_1.
- NAD + 5beta-Cholestane-3alpha,7alpha,26-triol <-> H+ + NADH + 3alpha,7alpha-Dihydroxy-5beta-cholestan-26-al in the cytosol. rxn03282 (EC 1.1.1.1), encoded by QQQ90558_1.
- H2O + NAD + 3alpha,7alpha-Dihydroxy-5beta-cholestan-26-al <-> 2 H+ + NADH + 3alpha,7alpha-Dihydroxy-5beta-cholestanate in the cytosol. 3alpha,7alpha-Dihydroxy-5beta-cholestan-26-al:NAD+ oxidoreductase (EC 1.2.1.3, 1.1.1.70), encoded by QQQ90558_1.
- H2O + O2 + 3-Methoxytyramine -> NH3 + H2O2 + 3-Methoxy-4-hydroxyphenylacetaldehyde in the cytosol. 3-Methoxytyramine:oxygen oxidoreductase (deaminating) (copper-containing) (EC 1.4.3.4, 1.4.3.9), encoded by QQQ90885_1.
- H2O + O2 + L-Normetanephrine -> NH3 + H2O2 + 3-Methoxy-4-hydroxyphenylglycolaldehyde in the cytosol. L-Normetanephrine:oxygen oxidoreductase (deaminating) (copper-containing) (EC 1.4.3.4, 1.4.3.9), encoded by QQQ90885_1.
- H2O + NAD + 3-Methoxy-4-hydroxyphenylglycolaldehyde <-> 2 H+ + NADH + Vanillylmandelic acid in the cytosol. 3-Methoxy-4-hydroxyphenylglycolaldehyde:NAD+ oxidoreductase (EC 1.2.1.3, 1.1.1.70), encoded by QQQ90558_1.
- H2O + O2 + L-Metanephrine -> H2O2 + Methanamine + 3-Methoxy-4-hydroxyphenylglycolaldehyde in the cytosol. L-Metanephrine:oxygen oxidoreductase (deaminating) (flavin-containing) (EC 1.4.3.4, 1.4.3.9), encoded by QQQ90885_1.
- O2 + 3-Hydroxykynurenamine -> NH3 + H2O2 + Quinoline-4,8-diol in the cytosol. 3-Hydroxykynurenamine:oxygen oxidoreductase(deaminating)(flavin-containing) (EC 1.4.3.4, 1.4.3.9), encoded by QQQ90885_1.
- O2 + 5-Hydroxykynurenamine -> NH3 + H2O2 + Quinoline-4,6-diol in the cytosol. 5-Hydroxykynurenamine:oxygen oxidoreductase(deaminating)(flavin-containing) (EC 1.4.3.4, 1.4.3.9), encoded by QQQ90885_1.
- H2O + NAD + 2-Chloroethanal <-> 2 H+ + NADH + Chloroacetic acid in the cytosol. Chloroacetaldehyde:NAD+ oxidoreductase (EC 1.2.1.3, 1.1.1.70), encoded by QQQ90558_1.
- NAD + Isoamyl alcohol <-> H+ + NADH + 3-Methylbutanal in the cytosol. 3-Methylbutanol:NAD(P) oxidoreductase (EC 1.1.1.1), encoded by QQQ90558_1.
- H2O + NAD + Perillaldehyde <-> 2 H+ + NADH + Perillic acid in the cytosol. Aldehyde:NAD+ oxidoreductase (EC 1.2.1.3, 1.1.1.70), encoded by QQQ90558_1.
- NAD + 1-Naphthalenemethanol <-> H+ + NADH + 1-Naphthaldehyde in the cytosol. 1-hydroxymethylnaphthalene:NAD+ oxidoreductase (EC 1.1.1.1), encoded by QQQ90558_1.
- NAD + (2-Naphthyl)methanol <-> H+ + NADH + 2-Naphthaldehyde in the cytosol. (2-naphthyl)methanol:NAD+ oxidoreductase (EC 1.1.1.1), encoded by QQQ90558_1.
- H+ + NADH + Chloral hydrate -> H2O + NAD + Trichloroethanol in the cytosol. Trichloroethanol:NAD+ oxidoreductase (EC 1.1.1.1), encoded by QQQ90558_1.
- H2O + NAD + octanal <-> 2 H+ + NADH + octanoate in the cytosol. 1-octanal dehydrogenase (NAD+) (EC 1.2.1.3, 1.1.1.70), encoded by QQQ90558_1.
- H2O + NAD + 1-Octanal <-> 2 H+ + NADH + octanoate in the cytosol. fatty aldehyde dehydrogenase (EC 1.2.1.3, 1.1.1.70), encoded by QQQ90558_1.
- H+ + NADH + Aldophosphamide <-> NAD + Alcophosphamide in the cytosol. alcophosphamide:NAD+ oxidoreductase (EC 1.1.1.1), encoded by QQQ90558_1.
- NAD + 2-Phenyl-1,3-propanediol monocarbamate <-> H+ + NADH + 3-Carbamoyl-2-phenylpropionaldehyde in the cytosol. 2-phenyl-1,3-propanediol monocarbamate:NAD+ oxidoreductase (EC 1.1.1.1), encoded by QQQ90558_1.
- NAD + 4-Hydroxy-5-phenyltetrahydro-1,3-oxazin-2-one <-> H+ + NADH + 5-Phenyl-1,3-oxazinane-2,4-dione in the cytosol. 4-hydroxy-5-phenyltetrahydro-1,3-oxazin-2-one:NAD+ oxidoreductase (EC 1.1.1.1), encoded by QQQ90558_1.
- H2O + O2 + Didemethylcitalopram -> NH3 + H2O2 + Citalopram aldehyde in the cytosol. didemethylcitalopram:oxygen oxidoreductase(deaminating)(flavin-containing) (EC 1.4.3.4, 1.4.3.9), encoded by QQQ90885_1.
- H2O + O2 + Citalopram -> H2O2 + Citalopram aldehyde + (CH3)2NH in the cytosol. Citalopram:oxygen oxidoreductase(deaminating)(flavin-containing) (EC 1.4.3.4, 1.4.3.9), encoded by QQQ90885_1.
- H2O + O2 + Demethylcitalopram -> H2O2 + Methanamine + Citalopram aldehyde in the cytosol. Demethylcitalopram:oxygen oxidoreductase(deaminating)(flavin-containing) (EC 1.4.3.4, 1.4.3.9), encoded by QQQ90885_1.
- NAD + trans-3-Chloro-2-propene-1-ol <-> H+ + NADH + 3-Chloroallyl aldehyde in the cytosol. trans-3-Chloro-2-propene-1-ol:NAD+ oxidoreductase (EC 1.1.1.1), encoded by QQQ90558_1.
- NAD + cis-3-Chloro-2-propene-1-ol <-> H+ + NADH + cis-3-Chloroallyl aldehyde in the cytosol. cis-3-Chloro-2-propene-1-ol:NAD+ oxidoreductase (EC 1.1.1.1), encoded by QQQ90558_1.
- H2O + NAD + 3-Butyn-1-al <-> 2 H+ + NADH + 3-Butynoate in the cytosol. 3-Butyn-1-al:NAD+ oxidoreductase (EC 1.2.1.3, 1.1.1.70), encoded by QQQ90558_1.

Subsystem: noradrenaline and adrenaline degradation